One subsystem of workspaceWorkingMsiModel25Aug (franciscozorrilla/Chalmers-iGEM2018), a genome-scale metabolic model of an organism or community that the file does not name: 50 reactions and 36 genes.

reaction | equation | compartment | EC | gene rule | PMID
carbamoyl-phosphate synthase (glutamine-hydrolysing) | 2 ATP + bicarbonate + H2O + L-glutamine → 2 ADP + carbamoyl phosphate + 2 H+ + L-glutamate + phosphate | system | 2.1.3.2, 6.3.5.5 | KQC40872.1 or KQC42875.1 or (KQC43088.1 and KQC42875.1) or (KQC43088.1 and KQC40872.1) or KQC43088.1 | -
aspartate carbamoyltransferase | carbamoyl phosphate + L-aspartate → H+ + N-carbamoyl-L-aspartate + phosphate | system | 2.1.3.2, 6.3.5.5 | KQC40872.1 or KQC42875.1 or KQC43088.1 | -
dihydroorotase | (S)-dihydroorotate + H2O ⇌ H+ + N-carbamoyl-L-aspartate | system | 3.5.2.3 | KQC42489.1 | -
cytidine deaminase | cytidine + H+ + H2O → ammonium + uridine | system | 3.5.4.5 | KQC42340.1 | -
uridine kinase (ATP:uridine) | ATP + uridine → ADP + H+ + UMP | system | 2.7.1.48 | KQC41342.1 or KQC44948.1 | -
UMP kinase | ATP + UMP → ADP + UDP | system | 2.7.4.14 | KQC42654.1 | -
uridine kinase (GTP:uridine) | GTP + uridine → GDP + H+ + UMP | system | 2.7.1.48 | KQC41342.1 or KQC44948.1 | -
uridine hydrolase | H2O + uridine → D-ribose + uracil | system | 3.2.2.3 | KQC44600.1 | -
uracil phosphoribosyltransferase | PRPP + uracil → diphosphate + UMP | system | 2.4.2.9 | KQC43448.1 | -
cytidine kinase (GTP) | cytidine + GTP → CMP + GDP + H+ | system | 2.7.1.48 | KQC41342.1 | -
cytosine deaminase | cytosine + H+ + H2O → ammonium + uracil | system | 3.5.4.1 | KQC40672.1 | -
dCMP deaminase | dCMP + H+ + H2O ⇌ ammonium + dUMP | system | 3.5.4.12 | KQC43431.1 | -
thymidylate synthase | 5,10-methylenetetrahydrofolate + dUMP → dihydrofolic acid + dTMP | system | 2.1.1.45 | KQC41076.1 | -
dTMP kinase | ATP + dTMP → ADP + dTDP | system | 2.7.4.9 | KQC42925.1 | -
nucleoside diphosphate kinase | ATP + dTDP → ADP + dTTP | system | 2.7.4.6 | KQC42691.1 | -
uridylate kinase (dUMP) | ATP + dUMP → ADP + dUDP | system | 2.7.4.14 | KQC42654.1 | -
nucleoside diphosphate kinase | ATP + dUDP ⇌ ADP + dUTP | system | 2.7.4.6 | KQC42691.1 | -
dUTP diphosphatase | dUTP + H2O → diphosphate + dUMP + H+ | system | 3.6.1.23 | KQC42912.1 or KQC45648.1 | -
deoxycytidine deaminase | deoxycytidine + H+ + H2O → 2'-deoxyuridine + ammonium | system | 3.5.4.5 | KQC42340.1 | -
dihydoorotic acid dehydrogenase | (S)-dihydroorotate + fumarate → orotate + succinate | system | 1.3.98.1 | KQC42820.1 | -
orotate phosphoribosyltransferase | diphosphate + orotidine 5'-(dihydrogen phosphate) ⇌ orotate + PRPP | system | 2.4.2.10 | KQC41672.1 or KQC42017.1 | -
L-allo-threonine dehydrogenase | L-allothreonine + NADP(+) ⇌ H+ + L-2-amino-3-oxobutanoate + NADPH | system | 1.1.1.381 | KQC41976.1 | -
L-serine dehydrogenase | L-serine + NADP(+) → H+ + L-alpha-formylglycine + NADPH | system | 1.1.1.381 | KQC41976.1 | -
nucleoside diphosphatase | ADP + H2O → AMP + H+ + phosphate | system | 3.6.1.5 | KQC44315.1 | -
nucleoside diphosphatase | GDP + H2O → GMP + H+ + phosphate | system | 3.6.1.42, 3.6.1.5 | KQC44275.1 or KQC44315.1 | -
nucleoside diphosphatase | H2O + UDP → H+ + phosphate + UMP | system | 3.6.1.42, 3.6.1.5 | KQC44275.1 or KQC44315.1 | -
nucleoside diphosphate kinase | ATP + GDP → ADP + GTP | system | 2.7.4.6 | KQC42691.1 | -
nucleoside diphosphate kinase | ATP + dIDP ⇌ ADP + dITP | system | 2.7.4.6 | KQC42691.1 | -
nucleoside triphosphatase | GTP + H2O → GDP + H+ + phosphate | system | 3.6.1.5 | KQC40953.1 or KQC42129.1 or KQC42629.1 or KQC44315.1 or KQC45723.1 | -
nucleoside-diphosphate kinase (ATP:UDP) | ATP + UDP → ADP + UTP | system | 2.7.4.6 | KQC42691.1 | -
CTP synthase (glutamine) | ATP + H2O + L-glutamine + UTP → ADP + CTP + 2 H+ + L-glutamate + phosphate | system | 6.3.4.2 | KQC42881.1 or KQC45381.1 | -
nucleoside triphosphatase | CTP + H2O → CDP + H+ + phosphate | system | 3.6.1.5 | KQC44315.1 | -
nucleoside diphosphatase | CDP + H2O → CMP + H+ + phosphate | system | 3.6.1.5 | KQC44315.1 | -
nucleoside diphosphate kinase | ATP + CDP → ADP + CTP | system | 2.7.4.6 | KQC42691.1 | -
ribonucleotide reductase | CDP + TRX1 → dCDP + H2O + TRX1 disulphide | system | 1.17.4.1 | KQC42993.1 or KQC43272.1 or KQC43717.1 or KQC44384.1 | -
nucleoside diphosphate kinase | ATP + dCDP → ADP + dCTP | system | 2.7.4.6 | KQC42691.1 | -
dCTP deaminase | dCTP + H+ + H2O → ammonium + dUTP | system | 3.5.4.12 | KQC43431.1 | -
CTP synthase (NH3) | ammonium + ATP + UTP → ADP + CTP + 2 H+ + phosphate | system | 6.3.4.2 | KQC42881.1 or KQC45381.1 | -
nucleoside triphosphatase | H2O + UTP → H+ + phosphate + UDP | system | 3.6.1.5 | KQC44315.1 | -
orotidine-5'-phosphate decarboxylase | H+ + orotidine 5'-(dihydrogen phosphate) → CO2 + UMP | system | 4.1.1.23 | KQC44293.1 | -
purine-nucleoside phosphorylase | nicotinamide ribose + phosphate → alpha-D-ribose 1-phosphate(2-) + H+ + nicotinamide | system | 2.4.2.1, 2.4.2.28, 3.2.2.3 | KQC44600.1 and KQC42144.1 and KQC42311.1 | -
guanosine phosphorylase | guanosine + phosphate ⇌ alpha-D-ribose 1-phosphate(2-) + guanine | system | 2.4.2.1 | KQC42311.1 | -
inosine phosphorylase | inosine + phosphate ⇌ alpha-D-ribose 1-phosphate(2-) + hypoxanthine | system | 2.4.2.1 | KQC42311.1 | -
ribonucleotide reductase | ADP + TRX1 → dADP + H2O + TRX1 disulphide | system | 1.17.4.1 | KQC42993.1 or KQC43272.1 or KQC43717.1 or KQC44384.1 | -
nucleoside diphosphate kinase | ATP + dADP → ADP + dATP | system | 2.7.4.6 | KQC42691.1 | -
ribonucleotide reductase | GDP + TRX1 → dGDP + H2O + TRX1 disulphide | system | 1.17.4.1 | KQC42993.1 or KQC43272.1 or KQC43717.1 or KQC44384.1 | -
nucleoside diphosphate kinase | ATP + dGDP → ADP + dGTP | system | 2.7.4.6 | KQC42691.1 | -
nucleoside diphosphatase | H2O + IDP → H+ + IMP + phosphate | system | 3.6.1.5 | KQC44315.1 | -
nucleoside diphosphate kinase | ATP + IDP → ADP + ITP | system | 2.7.4.6 | KQC42691.1 | -
nucleoside triphosphatase | H2O + ITP → H+ + IDP + phosphate | system | 3.6.1.5 | KQC44315.1 | -

Subsystem: Pyrimidine metabolism